# Metabolic pathways - Acidimicrobium ferrooxidans (part 5 of 6)
KEGG pathway afo01100
Organism: Acidimicrobium ferrooxidans (Prokaryotes > Bacteria > Actinomycetota > Acidimicrobium)
Projected from a reference pathway through KEGG orthologs, so not all of it need apply to this organism.
Only part of this genome's gene assignments is listed here.

[Further reactions]
* Adenosine <=> Adenine. Adenosine + Orthophosphate <=> Adenine + alpha-D-Ribose 1-phosphate (R01561, EC 2.4.2.1). Catalysed by purine-nucleoside/S-methyl-5'-thioadenosine phosphorylase / adenosine deaminase: Afer_1240.
* P1,P4-Bis(5'-adenosyl)tetraphosphate <=> ADP. ADP + ATP <=> Orthophosphate + P1,P4-Bis(5'-adenosyl)tetraphosphate (R00126, EC 2.7.7.53). Catalysed by ATP adenylyltransferase: Afer_1228.
* dATP <=> dADP. dATP + Pyruvate <=> dADP + Phosphoenolpyruvate (R01138, EC 2.7.1.40). Catalysed by pyruvate kinase: Afer_1114.
* dADP <=> dAMP. ATP + dAMP <=> ADP + dADP (R01547, EC 2.7.4.3). Catalysed by adenylate kinase: Afer_0419.
* Cob(I)yrinate a,c diamide <=> Adenosyl cobyrinate a,c diamide. Cob(I)yrinate a,c diamide + ATP <=> Adenosyl cobyrinate a,c diamide + Triphosphate (R05220, EC 2.5.1.17). Catalysed by cob(I)alamin adenosyltransferase: Afer_0722; cob(I)alamin adenosyltransferase: Afer_0804.
* Hypoxanthine <=> Adenine. Adenine + H2O <=> Hypoxanthine + Ammonia (R01244, EC 3.5.4.2). Catalysed by adenine deaminase: Afer_0084.
* IMP <=> Hypoxanthine. IMP + Diphosphate <=> Hypoxanthine + 5-Phospho-alpha-D-ribose 1-diphosphate (R01132, EC 2.4.2.8). Catalysed by hypoxanthine phosphoribosyltransferase: Afer_1913.
* Dimethylallyl diphosphate <=> tRNA containing 6-isopentenyladenosine. Dimethylallyl diphosphate + tRNA adenine <=> Diphosphate + tRNA containing 6-isopentenyladenosine (R01122, EC 2.5.1.75). Catalysed by tRNA dimethylallyltransferase: Afer_0656.
* D-Fructose <=> D-Fructose 6-phosphate. ATP + D-Fructose <=> ADP + D-Fructose 6-phosphate (R00760, EC 2.7.1.4). Catalysed by fructokinase: Afer_0996.
* D-Fructose 1-phosphate <=> Glycerone phosphate. D-Fructose 1-phosphate <=> Glycerone phosphate + D-Glyceraldehyde (R02568, EC 4.1.2.13). Catalysed by fructose-bisphosphate aldolase, class I: Afer_0177; fructose-bisphosphate aldolase, class I: Afer_0895.
* alpha-D-Glucose <=> beta-D-Glucose (R01602, EC 5.1.3.3). Catalysed by aldose 1-epimerase: Afer_1522.
* CDP <=> CMP. ATP + CMP <=> ADP + CDP (R00512, EC 2.7.4.25). Catalysed by CMP/dCMP kinase: Afer_1351.
* dCTP <=> dUTP. dCTP + H2O <=> dUTP + Ammonia (R02325, EC 3.5.4.13). Catalysed by dCTP deaminase: Afer_0052.
* dUDP <=> dUMP. ATP + dUMP <=> ADP + dUDP (R02098, EC 2.7.4.9). Catalysed by dTMP kinase: Afer_1920.
* L-Serine <=> 5,10-Methylenetetrahydromethanopterin. L-Serine + 5,6,7,8-Tetrahydromethanopterin <=> 5,10-Methylenetetrahydromethanopterin + Glycine + H2O (R09099, EC 2.1.2.1). Catalysed by glycine hydroxymethyltransferase: Afer_1805.
* Chitin <=> N-Acetyl-D-glucosamine. Chitin + H2O <=> N-Acetyl-D-glucosamine + Chitin (R01206, EC 3.2.1.14). Catalysed by chitinase: Afer_0020.
* Chitin <=> Chitobiose. Chitin + H2O <=> Chitobiose + Chitin (R02334, EC 3.2.1.14). Catalysed by chitinase: Afer_0020.
* Uroporphyrinogen I <=> Coproporphyrinogen I. Uroporphyrinogen I <=> Coproporphyrinogen I + 4 CO2 (R04972, EC 4.1.1.37). Catalysed by uroporphyrinogen decarboxylase: Afer_1830.
* Protoporphyrin <=> Magnesium protoporphyrin. ATP + Protoporphyrin + Magnesium cation + H2O <=> ADP + Orthophosphate + Magnesium protoporphyrin + 2 H+ (R03877, EC 6.6.1.1). Catalysed by magnesium chelatase subunit D: Afer_0817; magnesium chelatase subunit I: Afer_0311.
* Heme <=> Heme O. Heme + H2O + trans,trans-Farnesyl diphosphate <=> Heme O + Diphosphate (R07411, EC 2.5.1.141). Catalysed by heme o synthase: Afer_1711.
* Heme O <=> Heme A. Heme O + H2O + 2 Acceptor <=> Heme A + 2 Reduced acceptor (R07412, EC 1.17.99.9). Catalysed by heme a synthase: Afer_0193.
* Hydroxyproline <=> L-1-Pyrroline-3-hydroxy-5-carboxylate. Hydroxyproline + NAD+ <=> L-1-Pyrroline-3-hydroxy-5-carboxylate + NADH + H+ (R03291, EC 1.5.1.2). Catalysed by pyrroline-5-carboxylate reductase: Afer_0357.
* Hydroxyproline <=> L-1-Pyrroline-3-hydroxy-5-carboxylate. Hydroxyproline + NADP+ <=> L-1-Pyrroline-3-hydroxy-5-carboxylate + NADPH + H+ (R03293, EC 1.5.1.2). Catalysed by pyrroline-5-carboxylate reductase: Afer_0357.
* UMP <=> Uracil. UMP + Diphosphate <=> Uracil + 5-Phospho-alpha-D-ribose 1-diphosphate (R00966, EC 2.4.2.9). Catalysed by pyrimidine operon attenuation protein / uracil phosphoribosyltransferase: Afer_1703.
* Thiamin diphosphate <=> Thiamin triphosphate. Thiamin diphosphate + ADP <=> Thiamin triphosphate + AMP (R11319, EC 2.7.4.3). Catalysed by adenylate kinase: Afer_0419.
* Inositol 1-phosphate <=> myo-Inositol. Inositol 1-phosphate + H2O <=> myo-Inositol + Orthophosphate (R01185, EC 3.1.3.25). Catalysed by myo-inositol-1(or 4)-monophosphatase: Afer_0617, Afer_0644.
* 1-Phosphatidyl-D-myo-inositol <=> Phosphatidyl-myo-inositol monomannoside. GDP-D-mannose + 1-Phosphatidyl-D-myo-inositol <=> GDP + Phosphatidyl-myo-inositol monomannoside (R12038, EC 2.4.1.345). Catalysed by phosphatidyl-myo-inositol alpha-mannosyltransferase: Afer_1223.
* Phosphatidyl-myo-inositol monomannoside <=> Triacylated phosphatidyl-myo-inositol monomannoside. Acyl-CoA + Phosphatidyl-myo-inositol monomannoside <=> CoA + Triacylated phosphatidyl-myo-inositol monomannoside (R12039, EC 2.3.1.265). Catalysed by phosphatidylinositol dimannoside acyltransferase: Afer_1224.
* Triacylated phosphatidyl-myo-inositol monomannoside <=> Triacylated phosphatidyl-myo-inositol dimannoside. GDP-D-mannose + Triacylated phosphatidyl-myo-inositol monomannoside <=> GDP + Triacylated phosphatidyl-myo-inositol dimannoside (R12041, EC 2.4.1.346). Catalysed by phosphatidyl-myo-inositol dimannoside synthase: Afer_0937.
* Phosphatidyl-myo-inositol monomannoside <=> Phosphatidyl-myo-inositol dimannoside. GDP-D-mannose + Phosphatidyl-myo-inositol monomannoside <=> GDP + Phosphatidyl-myo-inositol dimannoside (R12040, EC 2.4.1.346). Catalysed by phosphatidyl-myo-inositol dimannoside synthase: Afer_0937.
* Phosphatidyl-myo-inositol dimannoside <=> Triacylated phosphatidyl-myo-inositol dimannoside. Acyl-CoA + Phosphatidyl-myo-inositol dimannoside <=> CoA + Triacylated phosphatidyl-myo-inositol dimannoside (R12042, EC 2.3.1.265). Catalysed by phosphatidylinositol dimannoside acyltransferase: Afer_1224.
* 3,4-Dihydroxybenzoate <=> 4-Carboxy-2-hydroxymuconate semialdehyde. 3,4-Dihydroxybenzoate + Oxygen <=> 4-Carboxy-2-hydroxymuconate semialdehyde (R01632, EC 1.13.11.8). Catalysed by protocatechuate 4,5-dioxygenase, beta chain: Afer_2021.
* 2-Polyprenyl-6-methoxy-1,4-benzoquinone <=> 2-Polyprenyl-3-methyl-6-methoxy-1,4-benzoquinone. 2-Polyprenyl-6-methoxy-1,4-benzoquinone + S-Adenosyl-L-methionine <=> 2-Polyprenyl-3-methyl-6-methoxy-1,4-benzoquinone + S-Adenosyl-L-homocysteine (R08774). Catalysed by demethylmenaquinone methyltransferase / 2-methoxy-6-polyprenyl-1,4-benzoquinol methylase: Afer_0842.
* Links Ubiquinol and Ubiquinone. 2 Ubiquinol + Oxygen + 4 H+ <=> 2 Ubiquinone + 2 H2O + 4 H+ (R11325, EC 7.1.1.7). Catalysed by cytochrome bd ubiquinol oxidase subunit I: Afer_0525; cytochrome bd ubiquinol oxidase subunit II: Afer_0524.
* meso-2,6-Diaminoheptanedioate <=> UDP-N-acetylmuramoyl-L-alanyl-gamma-D-glutamyl-meso-2,6-diaminopimelate. ATP + UDP-N-acetylmuramoyl-L-alanyl-D-glutamate + meso-2,6-Diaminoheptanedioate <=> ADP + Orthophosphate + UDP-N-acetylmuramoyl-L-alanyl-gamma-D-glutamyl-meso-2,6-diaminopimelate (R02788, EC 6.3.2.13). Catalysed by UDP-N-acetylmuramoyl-L-alanyl-D-glutamate--2,6-diaminopimelate ligase: Afer_1249, Afer_1816.
* UDP-N-acetylmuramoyl-L-alanyl-gamma-D-glutamyl-meso-2,6-diaminopimelate <=> UDP-N-acetylmuramoyl-L-alanyl-D-glutamyl-6-carboxy-L-lysyl-D-alanyl-D-alanine. ATP + UDP-N-acetylmuramoyl-L-alanyl-gamma-D-glutamyl-meso-2,6-diaminopimelate + D-Alanyl-D-alanine <=> ADP + Orthophosphate + UDP-N-acetylmuramoyl-L-alanyl-D-glutamyl-6-carboxy-L-lysyl-D-alanyl-D-alanine (R04617, EC 6.3.2.10). Catalysed by UDP-N-acetylmuramoyl-tripeptide--D-alanyl-D-alanine ligase: Afer_0598.
* UDP-N-acetylmuramoyl-L-alanyl-D-glutamyl-6-carboxy-L-lysyl-D-alanyl-D-alanine <=> Undecaprenyl-diphospho-N-acetylmuramoyl-L-alanyl-D-glutamyl-meso-2,6-diaminopimeloyl-D-alanyl-D-alanine. UDP-N-acetylmuramoyl-L-alanyl-D-glutamyl-6-carboxy-L-lysyl-D-alanyl-D-alanine + di-trans,poly-cis-Undecaprenyl phosphate <=> UMP + Undecaprenyl-diphospho-N-acetylmuramoyl-L-alanyl-D-glutamyl-meso-2,6-diaminopimeloyl-D-alanyl-D-alanine (R05630, EC 2.7.8.13). Catalysed by phospho-N-acetylmuramoyl-pentapeptide-transferase: Afer_1248.
* Undecaprenyl-diphospho-N-acetylmuramoyl-L-alanyl-D-glutamyl-meso-2,6-diaminopimeloyl-D-alanyl-D-alanine <=> Undecaprenyl-diphospho-N-acetylmuramoyl-(N-acetylglucosamine)-L-alanyl-D-glutamyl-meso-2,6-diaminopimeloyl-D-alanyl-D-alanine. Undecaprenyl-diphospho-N-acetylmuramoyl-L-alanyl-D-glutamyl-meso-2,6-diaminopimeloyl-D-alanyl-D-alanine + UDP-N-acetyl-alpha-D-glucosamine <=> Undecaprenyl-diphospho-N-acetylmuramoyl-(N-acetylglucosamine)-L-alanyl-D-glutamyl-meso-2,6-diaminopimeloyl-D-alanyl-D-alanine + UDP (R05032, EC 2.4.1.227). Catalysed by UDP-N-acetylglucosamine--N-acetylmuramyl-(pentapeptide) pyrophosphoryl-undecaprenol N-acetylglucosamine transferase: Afer_1245.
* Sucrose <=> D-Glucose + D-Fructose. Sucrose + H2O <=> D-Fructose + D-Glucose (R00801, EC 3.2.1.20). Catalysed by alpha-glucosidase: Afer_1328.
* UDP-glucose <=> alpha,alpha'-Trehalose 6-phosphate. UDP-glucose + alpha-D-Glucose 6-phosphate <=> UDP + alpha,alpha'-Trehalose 6-phosphate (R02737, EC 2.4.1.15). Catalysed by trehalose 6-phosphate synthase: Afer_1849.
* alpha,alpha'-Trehalose 6-phosphate <=> alpha,alpha-Trehalose. alpha,alpha'-Trehalose 6-phosphate + H2O <=> alpha,alpha-Trehalose + Orthophosphate (R02778, EC 3.1.3.12). Catalysed by trehalose 6-phosphate phosphatase: Afer_1850.
* Cellulose <=> Cellodextrin. Cellulose + H2O <=> Cellulose + Cellodextrin (R11307, EC 3.2.1.4). Catalysed by endoglucanase: Afer_0065.
* Cellodextrin <=> Cellobiose (R11308, EC 3.2.1.4). Catalysed by endoglucanase: Afer_0065.
* O-Succinyl-L-homoserine <=> 2-Oxobutanoate. O-Succinyl-L-homoserine + H2O <=> 2-Oxobutanoate + Succinate + Ammonia (R00999, EC 2.5.1.48). Catalysed by cystathionine gamma-synthase: Afer_1495.
* O-Succinyl-L-homoserine <=> L-Homocysteine. O-Succinyl-L-homoserine + Hydrogen sulfide <=> L-Homocysteine + Succinate (R01288, EC 2.5.1.48). Catalysed by cystathionine gamma-synthase: Afer_1495.
* (Indol-3-yl)acetamide <=> Indole-3-acetate. (Indol-3-yl)acetamide + H2O <=> Indole-3-acetate + Ammonia (R03096, EC 3.5.1.4). Catalysed by amidase: Afer_0232, Afer_1194, Afer_1458, Afer_1642.
* Phenylacetyl-CoA <=> Phenylacetic acid. Phenylacetyl-CoA + H2O <=> Phenylacetic acid + CoA (R09840, EC 3.1.2.-). Catalysed by acyl-CoA thioesterase: Afer_1371.
* 3-Hydroxyanthranilate <=> Cinnavalininate. 2 3-Hydroxyanthranilate + 4 Oxygen <=> Cinnavalininate + 2 Superoxide + 2 Hydrogen peroxide + 2 H+ (R02670, EC 1.11.1.21). Catalysed by catalase-peroxidase: Afer_0295.
* Nicotinate D-ribonucleotide <=> Nicotinate. Nicotinate D-ribonucleotide + Diphosphate + ADP + Orthophosphate <=> Nicotinate + 5-Phospho-alpha-D-ribose 1-diphosphate + ATP + H2O + H+ (R01724, EC 6.3.4.21). Catalysed by nicotinate phosphoribosyltransferase: Afer_1559.
* NAD+ <=> NADP+. ATP + NAD+ <=> ADP + NADP+ (R00104, EC 2.7.1.23). Catalysed by NAD+ kinase: Afer_1137.
* NAD+ <=> NADP+. NADPH + NAD+ + H+ <=> NADP+ + NADH + H+ (R13176, EC 7.1.1.1). Catalysed by proton-translocating NAD(P)+ transhydrogenase subunit alpha: Afer_1979, Afer_1980; proton-translocating NAD(P)+ transhydrogenase subunit beta: Afer_1978.
* dGDP <=> dGTP. dGTP + Pyruvate <=> dGDP + Phosphoenolpyruvate (R01858, EC 2.7.1.40). Catalysed by pyruvate kinase: Afer_1114.
* dGDP <=> dGMP. ATP + dGMP <=> ADP + dGDP (R02090, EC 2.7.4.8). Catalysed by guanylate kinase: Afer_1695.
* dCDP <=> dCMP. ATP + dCMP <=> ADP + dCDP (R01665, EC 2.7.4.25). Catalysed by CMP/dCMP kinase: Afer_1351.
* L-Alanine <=> Pyruvate. L-Alanine + NAD+ + H2O <=> Pyruvate + Ammonia + NADH + H+ (R00396, EC 1.4.1.1). Catalysed by alanine dehydrogenase: Afer_0698.
* L-Alanine <=> D-Alanine (R00401, EC 5.1.1.1). Catalysed by alanine racemase: Afer_0437.
* Formate <=> CO2. Formate + NAD+ <=> H+ + CO2 + NADH (R00519, EC 1.17.1.9). Catalysed by formate dehydrogenase major subunit: Afer_0821.
* 4-Guanidinobutanamide <=> 4-Guanidinobutanoate. 4-Guanidinobutanamide + H2O <=> 4-Guanidinobutanoate + Ammonia (R03180, EC 3.5.1.4). Catalysed by amidase: Afer_0232, Afer_1194, Afer_1458, Afer_1642.
* Indole <=> L-Tryptophan. L-Serine + Indole <=> L-Tryptophan + H2O (R00674, EC 4.2.1.20). Catalysed by tryptophan synthase alpha chain: Afer_1094; tryptophan synthase beta chain: Afer_1095.
* O-Phospho-L-serine <=> L-Cysteine. O-Phospho-L-serine + Hydrogen sulfide <=> L-Cysteine + Orthophosphate (R07274, EC 2.5.1.47). Catalysed by cysteine synthase: Afer_0269, Afer_1336.
* Coenzyme F420 <=> Coenzyme F420-3. ATP + Coenzyme F420 + L-Glutamate <=> ADP + Coenzyme F420-3 + Orthophosphate (R09401, EC 6.3.2.32). Catalysed by gamma-F420-2:alpha-L-glutamate ligase: Afer_0709.
* 3-Oxopimeloyl-CoA <=> Glutaryl-CoA. 3-Oxopimeloyl-CoA + CoA <=> Glutaryl-CoA + Acetyl-CoA (R05586, EC 2.3.1.16). Catalysed by acetyl-CoA acyltransferase: Afer_0085.
* Biotin <=> Biotinyl-5'-AMP. ATP + Biotin <=> Diphosphate + Biotinyl-5'-AMP (R01074, EC 6.3.4.15). Catalysed by BirA family transcriptional regulator, biotin operon repressor / biotin---[acetyl-CoA-carboxylase] ligase: Afer_0731.
* Biotinyl-5'-AMP <=> Holo-[carboxylase]. Biotinyl-5'-AMP + Apo-[carboxylase] <=> AMP + Holo-[carboxylase] (R05145, EC 6.3.4.15). Catalysed by BirA family transcriptional regulator, biotin operon repressor / biotin---[acetyl-CoA-carboxylase] ligase: Afer_0731.
* HCO3- <=> CO2. HCO3- + H+ <=> CO2 + H2O (R10092, EC 4.2.1.1). Catalysed by carbonic anhydrase: Afer_0122.
* Starch <=> Dextrin. Starch <=> Dextrin + Maltose (R02112, EC 3.2.1.1). Catalysed by maltose alpha-D-glucosyltransferase / alpha-amylase: Afer_1778.
* Maltodextrin <=> Maltose. Maltodextrin + H2O <=> Maltose (R11262, EC 3.2.1.1). Catalysed by maltose alpha-D-glucosyltransferase / alpha-amylase: Afer_1778.
* Maltose <=> D-Glucose. Maltose + H2O <=> 2 D-Glucose (R00028, EC 3.2.1.20). Catalysed by alpha-glucosidase: Afer_1328.
* Maltose <=> alpha,alpha-Trehalose (R01557, EC 5.4.99.16). Catalysed by maltose alpha-D-glucosyltransferase / alpha-amylase: Afer_1778.
* 4a-Hydroxytetrahydrobiopterin <=> Dihydrobiopterin. 4a-Hydroxytetrahydrobiopterin <=> Dihydrobiopterin + H2O (R04734, EC 4.2.1.96). Catalysed by 4a-hydroxytetrahydrobiopterin dehydratase: Afer_0727.
* Reduced FMN <=> Dimethylbenzimidazole. Reduced FMN + Oxygen <=> Dimethylbenzimidazole + D-Erythrose 4-phosphate + H2O (R09083, EC 1.13.11.79). Catalysed by 5,6-dimethylbenzimidazole synthase: Afer_0271.
* Molybdoenzyme molybdenum cofactor <=> Guanylyl molybdenum cofactor. Molybdoenzyme molybdenum cofactor + GTP <=> Guanylyl molybdenum cofactor + Diphosphate (R11581, EC 2.7.7.77). Catalysed by molybdenum cofactor guanylyltransferase: Afer_1852.
* Propanoate <=> Propanoyl-CoA. ATP + Propanoate + CoA <=> AMP + Diphosphate + Propanoyl-CoA (R00925, EC 6.2.1.1). Catalysed by acetyl-CoA synthetase: Afer_1286, Afer_1641.
* myo-Inositol 4-phosphate <=> myo-Inositol. myo-Inositol 4-phosphate + H2O <=> myo-Inositol + Orthophosphate (R01186, EC 3.1.3.25). Catalysed by myo-inositol-1(or 4)-monophosphatase: Afer_0617, Afer_0644.
* Glycerone <=> Glycerone phosphate. Phosphoenolpyruvate + Glycerone <=> Pyruvate + Glycerone phosphate (R01012, EC 2.7.1.121). Catalysed by phosphoenolpyruvate---glycerone phosphotransferase subunit DhaK: Afer_0877; phosphoenolpyruvate---glycerone phosphotransferase subunit DhaL: Afer_0878; phosphoenolpyruvate---glycerone phosphotransferase subunit DhaM: Afer_0879.
* Putrescine <=> 4-Aminobutyraldehyde. Putrescine + Pyruvate <=> 4-Aminobutyraldehyde + L-Alanine (R08714, EC 2.6.1.113). Catalysed by putrescine---pyruvate transaminase: Afer_1190.
* L-Glutamate 5-semialdehyde <=> L-Glutamate. L-Glutamate 5-semialdehyde + NAD+ + H2O <=> L-Glutamate + NADH + H+ (R00245, EC 1.2.1.88). Catalysed by RHH-type transcriptional regulator, proline utilization regulon repressor / proline dehydrogenase / delta 1-pyrroline-5-carboxylate dehydrogenase: Afer_1378.
* sn-Glycerol 3-phosphate <=> Glycerol. ATP + Glycerol <=> ADP + sn-Glycerol 3-phosphate (R00847, EC 2.7.1.30). Catalysed by glycerol kinase: Afer_0876, Afer_1472.
* sn-Glycerol 3-phosphate <=> Glycerone phosphate. sn-Glycerol 3-phosphate + FAD <=> Glycerone phosphate + FADH2 (R00848, EC 1.1.5.3). Catalysed by glycerol-3-phosphate dehydrogenase: Afer_0880; glycerol-3-phosphate dehydrogenase subunit B: Afer_0881; glycerol-3-phosphate dehydrogenase subunit C: Afer_0882.
* 1,2-Diacyl-sn-glycerol <=> 3-D-Glucosyl-1,2-diacylglycerol. UDP-glucose + 1,2-Diacyl-sn-glycerol <=> UDP + 3-D-Glucosyl-1,2-diacylglycerol (R02689, EC 2.4.1.315). Catalysed by processive 1,2-diacylglycerol beta-glucosyltransferase: Afer_0830.
* 3-D-Glucosyl-1,2-diacylglycerol <=> Diglucosyldiacylglycerol. 3-D-Glucosyl-1,2-diacylglycerol + UDP-glucose <=> Diglucosyldiacylglycerol + UDP (R04377, EC 2.4.1.315). Catalysed by processive 1,2-diacylglycerol beta-glucosyltransferase: Afer_0830.
* [Glycine cleavage system H]-N6-octanoyl-L-lysine <=> Dihydrolipoylprotein (R12691). Catalysed by lipoyl synthase: Afer_1054; lipoyl synthase: Afer_1052.
* CDP-diacylglycerol <=> Phosphatidylglycerophosphate. CDP-diacylglycerol + sn-Glycerol 3-phosphate <=> CMP + Phosphatidylglycerophosphate (R01801, EC 2.7.8.5). Catalysed by CDP-diacylglycerol---glycerol-3-phosphate 3-phosphatidyltransferase: Afer_0651.
* CDP-diacylglycerol + Phosphatidylglycerol <=> Cardiolipin. Phosphatidylglycerol + CDP-diacylglycerol <=> Cardiolipin + CMP (R02030, EC 2.7.8.41). Catalysed by cardiolipin synthase (CMP-forming): Afer_1122.
* D-Glucose 6-phosphate <=> D-Fructose 6-phosphate (R00771, EC 5.3.1.9). Catalysed by glucose-6-phosphate isomerase: Afer_1008; glucose/mannose-6-phosphate isomerase: Afer_1766.
* D-Glucose 6-phosphate <=> 1D-myo-Inositol 3-phosphate (R07324, EC 5.5.1.4). Catalysed by myo-inositol-1-phosphate synthase: Afer_0037.
* D-Ornithine <=> D-Arginine. D-Arginine + H2O <=> D-Ornithine + Urea (R02458, EC 3.5.3.10). Catalysed by guanidinobutyrase / D-arginase: Afer_0273.
* Glutathione <=> Cys-Gly. Glutathione + H2O <=> Cys-Gly + L-Glutamate (R00494, EC 3.4.19.13). Catalysed by gamma-glutamyltranspeptidase / glutathione hydrolase: Afer_0697.
* Cys-Gly <=> Glycine + L-Cysteine. Cys-Gly + H2O <=> L-Cysteine + Glycine (R00899, EC 3.4.11.1). Catalysed by leucyl aminopeptidase: Afer_0724.
* Glutathione <=> (5-L-Glutamyl)-L-amino acid. Glutathione + L-Amino acid <=> Cys-Gly + (5-L-Glutamyl)-L-amino acid (R01262, EC 2.3.2.2). Catalysed by gamma-glutamyltranspeptidase / glutathione hydrolase: Afer_0697.
* R-S-Glutathione <=> R-S-Cysteinylglycine. R-S-Glutathione + H2O <=> R-S-Cysteinylglycine + L-Glutamate (R03916, EC 2.3.2.2). Catalysed by gamma-glutamyltranspeptidase / glutathione hydrolase: Afer_0697.
* R-S-Cysteinylglycine <=> S-Substituted L-cysteine. R-S-Cysteinylglycine + H2O <=> S-Substituted L-cysteine + Glycine (R04951, EC 3.4.11.1). Catalysed by leucyl aminopeptidase: Afer_0724.
* Glutathione disulfide <=> Glutathione. Hydrogen peroxide + 2 Glutathione <=> Glutathione disulfide + 2 H2O (R00274, EC 1.11.1.9). Catalysed by glutathione peroxidase: Afer_1201.
* Peptide <=> L-Proline. Peptide + H2O <=> L-Proline + Peptide (R00135, EC 3.4.11.5). Catalysed by proline iminopeptidase: Afer_0035.
* L-Asparagine <=> L-Aspartate. L-Asparagine + H2O <=> L-Aspartate + Ammonia (R00485, EC 3.5.1.1). Catalysed by L-asparaginase / beta-aspartyl-peptidase: Afer_1070.
* ITP <=> IMP. ITP + H2O <=> IMP + Diphosphate (R00720, EC 3.6.1.66). Catalysed by XTP/dITP diphosphohydrolase: Afer_1750.
* ITP <=> IDP. ATP + IDP <=> ADP + ITP (R00722, EC 2.7.4.6). Catalysed by nucleoside-diphosphate kinase: Afer_0765.
* Dolichyl phosphate D-mannose <=> GDP-mannose + Dolichyl phosphate. GDP-mannose + Dolichyl phosphate <=> GDP + Dolichyl phosphate D-mannose (R01009, EC 2.4.1.83). Catalysed by dolichol-phosphate mannosyltransferase: Afer_0864.
* Acyl-[acyl-carrier protein] <=> trans-2,3-Dehydroacyl-[acyl-carrier protein]. Acyl-[acyl-carrier protein] + NADP+ <=> trans-2,3-Dehydroacyl-[acyl-carrier protein] + NADPH + H+ (R01404, EC 1.3.1.104). Catalysed by enoyl-[acyl-carrier protein] reductase III: Afer_1057.
* 1,4-beta-D-Xylan <=> D-Xylose. D-Xylose + 1,4-beta-D-Xylan <=> 1,4-beta-D-Xylan + H2O (R01433, EC 3.2.1.37). Catalysed by xylan 1,4-beta-xylosidase: Afer_0170.
* Cob(I)alamin <=> Cobamide coenzyme. ATP + Cob(I)alamin <=> Triphosphate + Cobamide coenzyme (R01492, EC 2.5.1.17). Catalysed by cob(I)alamin adenosyltransferase: Afer_0722; cob(I)alamin adenosyltransferase: Afer_0804.
* (R)-S-Lactoylglutathione <=> (R)-Lactate. (R)-S-Lactoylglutathione + H2O <=> Glutathione + (R)-Lactate (R01736, EC 3.1.2.6). Catalysed by hydroxyacylglutathione hydrolase: Afer_1014, Afer_1082.
* O-Acetyl-L-homoserine <=> L-Homocysteine. O-Acetyl-L-homoserine + Thiosulfate + Thioredoxin + H+ <=> L-Homocysteine + Sulfite + Thioredoxin disulfide + Acetate (R02026). Catalysed by cystathionine gamma-synthase: Afer_1495.
* Nicotinamide D-ribonucleotide <=> NAD+. ATP + Nicotinamide D-ribonucleotide <=> Diphosphate + NAD+ (R00137, EC 2.7.7.18). Catalysed by nicotinate-nucleotide adenylyltransferase: Afer_0790.
* beta-D-Fructose 6-phosphate <=> alpha-D-Glucose 6-phosphate. alpha-D-Glucose 6-phosphate <=> beta-D-Fructose 6-phosphate (R02740, EC 5.3.1.9). Catalysed by glucose-6-phosphate isomerase: Afer_1008; glucose/mannose-6-phosphate isomerase: Afer_1766.
* 3-Oxoacyl-[acyl-carrier protein] <=> (3R)-3-Hydroxyacyl-[acyl-carrier protein]. (3R)-3-Hydroxyacyl-[acyl-carrier protein] + NADP+ <=> 3-Oxoacyl-[acyl-carrier protein] + NADPH + H+ (R02767, EC 1.1.1.100). Catalysed by 3-oxoacyl-[acyl-carrier protein] reductase: Afer_0377, Afer_1087.
* (3R)-3-Hydroxyacyl-[acyl-carrier protein] <=> trans-2,3-Dehydroacyl-[acyl-carrier protein]. (3R)-3-Hydroxyacyl-[acyl-carrier protein] <=> trans-2,3-Dehydroacyl-[acyl-carrier protein] + H2O (R10208, EC 4.2.1.59). Catalysed by 3-hydroxyacyl-[acyl-carrier-protein] dehydratase: Afer_1728.
* UDP-N-acetylmuramoyl-L-alanine <=> UDP-N-acetylmuramoyl-L-alanyl-D-glutamate. ATP + UDP-N-acetylmuramoyl-L-alanine + D-Glutamate <=> ADP + Orthophosphate + UDP-N-acetylmuramoyl-L-alanyl-D-glutamate (R02783, EC 6.3.2.9). Catalysed by UDP-N-acetylmuramoylalanine--D-glutamate ligase: Afer_1247.
* UDP-N-acetylmuramoyl-L-alanyl-gamma-D-glutamyl-L-lysine <=> UDPMurNAc(oyl-L-Ala-D-gamma-Glu-L-Lys-D-Ala-D-Ala). ATP + UDP-N-acetylmuramoyl-L-alanyl-gamma-D-glutamyl-L-lysine + D-Alanyl-D-alanine <=> ADP + Orthophosphate + UDPMurNAc(oyl-L-Ala-D-gamma-Glu-L-Lys-D-Ala-D-Ala) (R04573, EC 6.3.2.10). Catalysed by UDP-N-acetylmuramoyl-tripeptide--D-alanyl-D-alanine ligase: Afer_0598.
* UDPMurNAc(oyl-L-Ala-D-gamma-Glu-L-Lys-D-Ala-D-Ala) <=> MurAc(oyl-L-Ala-D-gamma-Glu-L-Lys-D-Ala-D-Ala)-diphospho-undecaprenol. UDPMurNAc(oyl-L-Ala-D-gamma-Glu-L-Lys-D-Ala-D-Ala) + di-trans,poly-cis-Undecaprenyl phosphate <=> UMP + MurAc(oyl-L-Ala-D-gamma-Glu-L-Lys-D-Ala-D-Ala)-diphospho-undecaprenol (R05629, EC 2.7.8.13). Catalysed by phospho-N-acetylmuramoyl-pentapeptide-transferase: Afer_1248.
* MurAc(oyl-L-Ala-D-gamma-Glu-L-Lys-D-Ala-D-Ala)-diphospho-undecaprenol <=> Undecaprenyl-diphospho-N-acetylmuramoyl-(N-acetylglucosamine)-L-alanyl-gamma-D-glutamyl-L-lysyl-D-alanyl-D-alanine. MurAc(oyl-L-Ala-D-gamma-Glu-L-Lys-D-Ala-D-Ala)-diphospho-undecaprenol + UDP-N-acetyl-alpha-D-glucosamine <=> Undecaprenyl-diphospho-N-acetylmuramoyl-(N-acetylglucosamine)-L-alanyl-gamma-D-glutamyl-L-lysyl-D-alanyl-D-alanine + UDP (R05662, EC 2.4.1.227). Catalysed by UDP-N-acetylglucosamine--N-acetylmuramyl-(pentapeptide) pyrophosphoryl-undecaprenol N-acetylglucosamine transferase: Afer_1245.
* Undecaprenyl-diphospho-N-acetylmuramoyl-(N-acetylglucosamine)-L-alanyl-gamma-D-glutamyl-L-lysyl-D-alanyl-D-alanine <=> Undecaprenyl-diphospho-N-acetylmuramoyl-(N-acetylglucosamine)-L-alanyl-D-isoglutaminyl-L-lysyl-D-alanyl-D-alanine. ATP + Undecaprenyl-diphospho-N-acetylmuramoyl-(N-acetylglucosamine)-L-alanyl-gamma-D-glutamyl-L-lysyl-D-alanyl-D-alanine + Ammonia <=> ADP + Orthophosphate + Undecaprenyl-diphospho-N-acetylmuramoyl-(N-acetylglucosamine)-L-alanyl-D-isoglutaminyl-L-lysyl-D-alanyl-D-alanine (R05030, EC 6.3.5.13). Catalysed by lipid II isoglutaminyl synthase (glutamine-hydrolysing): Afer_1441; lipid II isoglutaminyl synthase (glutamine-hydrolysing): Afer_1442.
* XTP <=> Xanthosine 5'-phosphate. XTP + H2O <=> Xanthosine 5'-phosphate + Diphosphate (R02720, EC 3.6.1.66). Catalysed by XTP/dITP diphosphohydrolase: Afer_1750.
* Pantetheine <=> Pantetheine 4'-phosphate. ATP + Pantetheine <=> ADP + Pantetheine 4'-phosphate (R02971, EC 2.7.1.33). Catalysed by type III pantothenate kinase: Afer_1907.
* UDP-N-acetylmuramoyl-L-alanine <=> UDP-N-acetylmuramate. ATP + UDP-N-acetylmuramate + L-Alanine <=> ADP + Orthophosphate + UDP-N-acetylmuramoyl-L-alanine (R03193, EC 6.3.2.8). Catalysed by UDP-N-acetylmuramate--alanine ligase: Afer_1244.
* O-Acetyl-L-homoserine <=> L-Cystathionine. O-Acetyl-L-homoserine + L-Cysteine <=> L-Cystathionine + Acetate (R03217, EC 2.5.1.48). Catalysed by cystathionine gamma-synthase: Afer_1495.
* 2-Carboxy-2,5-dihydro-5-oxofuran-2-acetate <=> 2-Oxo-2,3-dihydrofuran-5-acetate. 2-Carboxy-2,5-dihydro-5-oxofuran-2-acetate <=> 2-Oxo-2,3-dihydrofuran-5-acetate + CO2 (R03470, EC 4.1.1.44). Catalysed by 4-carboxymuconolactone decarboxylase: Afer_1875.
* Carbamate <=> Carbamoyl phosphate. ATP + Carbamate <=> ADP + Carbamoyl phosphate (R01395, EC 6.3.5.5). Catalysed by carbamoyl-phosphate synthase large subunit: Afer_1699; carbamoyl-phosphate synthase small subunit: Afer_1700.
* D-Allose 6-phosphate <=> D-Allulose 6-phosphate (R09030, EC 5.3.1.6). Catalysed by ribose 5-phosphate isomerase B: Afer_1196.
* L-Selenocysteine <=> L-Alanine + Hydrogen selenide. L-Selenocysteine + Reduced acceptor <=> Hydrogen selenide + L-Alanine + Acceptor (R03599, EC 4.4.1.16). Catalysed by cysteine desulfurase / selenocysteine lyase: Afer_0567.
* Glutaminyl-tRNA <=> L-Glutamyl-tRNA(Gln). Glutaminyl-tRNA + L-Glutamate + Orthophosphate + ADP <=> L-Glutamyl-tRNA(Gln) + L-Glutamine + ATP + H2O (R03905, EC 6.3.5.7). Catalysed by aspartyl-tRNA(Asn)/glutamyl-tRNA(Gln) amidotransferase subunit A: Afer_1550; aspartyl-tRNA(Asn)/glutamyl-tRNA(Gln) amidotransferase subunit B: Afer_1549; aspartyl-tRNA(Asn)/glutamyl-tRNA(Gln) amidotransferase subunit C: Afer_1551.
* 2-Methylbut-2-enoyl-CoA <=> (S)-2-Methylbutanoyl-CoA. (S)-2-Methylbutanoyl-CoA + Acceptor <=> 2-Methylbut-2-enoyl-CoA + Reduced acceptor (R03172, EC 1.3.8.5). Catalysed by short-chain 2-methylacyl-CoA dehydrogenase: Afer_0732.
* 3-(3-Hydroxyphenyl)propanoic acid <=> 3-(2,3-Dihydroxyphenyl)propanoate. 3-(3-Hydroxyphenyl)propanoic acid + Oxygen + NADH + H+ <=> 3-(2,3-Dihydroxyphenyl)propanoate + H2O + NAD+ (R06786, EC 1.14.13.127). Catalysed by 3-(3-hydroxy-phenyl)propionate hydroxylase: Afer_0814.
* Phenylpropanoate <=> cis-3-(Carboxy-ethyl)-3,5-cyclo-hexadiene-1,2-diol. Phenylpropanoate + Oxygen + NADH + H+ <=> cis-3-(Carboxy-ethyl)-3,5-cyclo-hexadiene-1,2-diol + NAD+ (R06782, EC 1.14.12.19). Catalysed by 3-phenylpropionate/trans-cinnamate dioxygenase ferredoxin component: Afer_0562.
* L-Selenocysteine <=> L-Selenocystathionine. O-Phosphorylhomoserine + L-Selenocysteine <=> L-Selenocystathionine + Orthophosphate (R04944, EC 2.5.1.48). Catalysed by cystathionine gamma-synthase: Afer_1495.
* Selenohomocysteine <=> L-Selenomethionine. Selenohomocysteine + 5-Methyltetrahydropteroyltri-L-glutamate <=> L-Selenomethionine + Tetrahydropteroyltri-L-glutamate (R09365, EC 2.1.1.13). Catalysed by 5-methyltetrahydrofolate--homocysteine methyltransferase: Afer_0723.
* L-Selenomethionine <=> Selenomethionyl-tRNA(Met). ATP + L-Selenomethionine + tRNA(Met) <=> AMP + Diphosphate + Selenomethionyl-tRNA(Met) (R04773, EC 6.1.1.10). Catalysed by methionyl-tRNA synthetase: Afer_0529.
* L-Selenocysteine <=> L-Selenocystathionine. O-Succinyl-L-homoserine + L-Selenocysteine <=> L-Selenocystathionine + Succinate (R04946, EC 2.5.1.48). Catalysed by cystathionine gamma-synthase: Afer_1495.
* cis-2-Chloro-4-carboxymethylenebut-2-en-1,4-olide <=> 2-Chloromaleylacetate. cis-2-Chloro-4-carboxymethylenebut-2-en-1,4-olide + H2O <=> 2-Chloromaleylacetate (R05511, EC 3.1.1.45). Catalysed by carboxymethylenebutenolidase: Afer_0185.
* Cobalt-precorrin 3 <=> Cobalt-precorrin 4. Cobalt-precorrin 3 + S-Adenosyl-L-methionine <=> Cobalt-precorrin 4 + S-Adenosyl-L-homocysteine (R05809, EC 2.1.1.131). Catalysed by cobalt-precorrin 5A hydrolase / cobalt-factor III methyltransferase / precorrin-3B C17-methyltransferase: Afer_0802.
* L-Allothreonine <=> Glycine. L-Allothreonine <=> Glycine + Acetaldehyde (R06171, EC 4.1.2.48). Catalysed by threonine aldolase: Afer_0679.
* (R)-Lipoate <=> Lipoyl-AMP. ATP + (R)-Lipoate <=> Diphosphate + Lipoyl-AMP (R07770, EC 6.3.1.20). Catalysed by lipoate---protein ligase: Afer_1254.
* 4-Fluoromuconolactone <=> 2-Maleylacetate. 4-Fluoromuconolactone + H2O <=> 2-Maleylacetate + Hydrofluoric acid (R08121, EC 3.1.1.45). Catalysed by carboxymethylenebutenolidase: Afer_0185.
* L-Allothreonine <=> L-2-Amino-3-oxobutanoic acid. L-Allothreonine + NADP+ <=> L-2-Amino-3-oxobutanoic acid + NADPH + H+ (R10851, EC 1.1.1.381). Catalysed by 3-hydroxy acid dehydrogenase / malonic semialdehyde reductase: Afer_1363.
* (S)-2-Aminobutanoate <=> 2-Oxobutanoate. (S)-2-Aminobutanoate + 2-Oxoglutarate <=> 2-Oxobutanoate + L-Glutamate (R10991, EC 2.6.1.42). Catalysed by branched-chain amino acid aminotransferase: Afer_1537.
* (R)-Lipoate <=> Enzyme N6-(lipoyl)lysine. ATP + (R)-Lipoate + [Lipoyl-carrier protein]-L-lysine <=> Protein N6-(lipoyl)lysine + AMP + Diphosphate (R11143, EC 6.3.1.20). Catalysed by lipoate---protein ligase: Afer_1254.
* Acyl-[acyl-carrier protein] <=> Acyl phosphate. Acyl-[acyl-carrier protein] + Orthophosphate <=> Acyl phosphate + Acyl-carrier protein (R12240, EC 2.3.1.274). Catalysed by phosphate acyltransferase: Afer_1511.
* (R)-Lipoate <=> Lipoylprotein. ATP + (R)-Lipoate + Glycine cleavage system H <=> Lipoylprotein + AMP + Diphosphate (R12433, EC 6.3.1.20). Catalysed by lipoate---protein ligase: Afer_1254.
* Dihydrolipoate <=> Dihydrolipoyl-AMP. ATP + Dihydrolipoate <=> Dihydrolipoyl-AMP + Diphosphate (R12434). Catalysed by lipoate---protein ligase: Afer_1254.
* Bilirubin <=> Biliverdin. Bilirubin + Oxidised coenzyme F420-(gamma-Glu)n <=> Biliverdin + Reduced coenzyme F420-(gamma-Glu)n (R12481, EC 1.3.98.-). Catalysed by F420H(2)-dependent biliverdin reductase: Afer_0584.
* Acyl-[acyl-carrier protein] + Malonyl-[acyl-carrier protein] <=> 3-Oxoacyl-[acyl-carrier protein] + CO2 + Acyl-carrier protein (R02768, EC 2.3.1.179). Catalysed by 3-oxoacyl-[acyl-carrier-protein] synthase II: Afer_1089.

[Other genes on the map]
* Afer_0291: ATPase, P-type (transporting), HAD superfamily, subfamily IC [K01535; EC 7.1.2.1]
* Afer_1801: F-type H+-transporting ATPase subunit a [K02108]
* Afer_1799: F-type H+-transporting ATPase subunit b [K02109]
* Afer_1800: F-type H+-transporting ATPase subunit c [K02110]
* Afer_1797: ATP synthase F1, alpha subunit [K02111; EC 7.1.2.2, 7.2.2.1]
* Afer_1795: ATP synthase F1, beta subunit [K02112; EC 7.1.2.2, 7.2.2.1]
* Afer_1798: F-type H+-transporting ATPase subunit delta [K02113]
* Afer_1794: F-type H+-transporting ATPase subunit epsilon [K02114]
* Afer_1796: F-type H+-transporting ATPase subunit gamma [K02115]
* Afer_1707: Cytochrome-c oxidase [K02274; EC 7.1.1.9]
* Afer_1823: cytochrome c oxidase, subunit I [K02274; EC 7.1.1.9]
* Afer_1708: cytochrome c oxidase subunit II [K02275; EC 7.1.1.9]
* Afer_1824: cytochrome c oxidase subunit II [K02275; EC 7.1.1.9]
* Afer_1828: cytochrome c oxidase subunit III [K02276; EC 7.1.1.9]
* Afer_1250: Peptidoglycan glycosyltransferase [K03587; EC 3.4.16.4]
* Afer_1542: FAD-dependent pyridine nucleotide-disulphide oxidoreductase [K03885; EC 1.6.5.9]
* Afer_1827: cytochrome c class I [K03889; EC 7.1.1.8]
* Afer_1826: Rieske (2Fe-2S) domain protein [K03890; EC 7.1.1.8]
